Path2Models BMID000000140532: Benzoxazinoid biosynthesis
Organism: Beijerinckia indica subsp. indica (strain ATCC 9039 / DSM 1715 / NCIB 8712)
1 reaction and 1 gene.
The model assigns no subsystems; reactions are grouped by the KEGG pathway of their KEGG reaction, so a group may be only a fragment of its pathway. Arrows are two-way because the pipeline did not curate directions.

reaction | equation | compartment | EC | gene rule | PMID
(1S,2R)-1-C-(indol-3-yl)glycerol 3-phosphate D-glyceraldehyde-3-phosphate-lyase | indole + D-glyceraldehyde 3-phosphate ⇌ (1S,2R)-1-C-(indol-3-yl)glycerol 3-phosphate(2-) | intracellular | 4.1.2.8, 4.2.1.20 | Bind_1988 | -